AGORA2 Bacillus mycoides AH621: Fluorobenzoate degradation
Organism: Bacillus mycoides AH621
3 reactions and 1 gene.

1. 3-fluorocyclohexadiene-cis,cis-1,2-diol-1-carboxylate:NAD+oxidoreductase (decarboxylating)
   3-Fluorocyclohexadiene-cis,cis-1,2-diol-1-carboxylate + NAD+ → 3-Fluorocatechol + CO2 + NADH  (cytosol)
   Genes: WP_002012767.1

2. 4-fluorocyclohexadiene-cis,cis-1,2-diol-1-carboxylate:NAD+oxidoreductase (decarboxylating)
   4-Fluorocyclohexadiene-cis,cis-1,2-diol-1-carboxylate + NAD+ ⇌ 4-Fluorocatechol + CO2 + NADH  (cytosol)
   Genes: WP_002012767.1

3. 5-Fluorocyclohexadiene-cis,cis-1,2-diol-1-carboxylate:NAD+oxidoreductase (decarboxylating)
   5-Fluorocyclohexadiene-cis,cis-1,2-diol-1-carboxylate + NAD+ ⇌ 4-Fluorocatechol + CO2 + NADH  (cytosol)
   Genes: WP_002012767.1